One subsystem of 1261067.4 (emmamglass/bacterialvaginosis_interactions), a genome-scale metabolic model of Gardnerella vaginalis JCP8151A: 3 reactions and 3 genes.
The model file names no subsystems; reactions are grouped by the subsystem or pathway that their identifiers have in BiGG, VMH, KEGG or MetaCyc, so a group may be only a fragment of its pathway.
Gene identifiers with a prefix, such as lagg:B0E33_10030, appear to be sequence matches in KEGG and can belong to other species.

reaction | equation | compartment | EC | gene rule | PMID
nitrosobenzene:NADP+ oxidoreductase | Nitrobenzol + NADPH + H+ <-> Nitrosobenzene + H2O + NADP | cytosol | 1.7.1.- | ag:AAK26512 | -
hydroxylaminobenzene:NADP+ oxidoreductase | NADPH + H+ + Nitrosobenzene <-> N-Hydroxyarylamine + NADP | cytosol | 1.7.1.- | ag:AAK26512 | -
Acylamide aminohydrolase | Benzamide + H2O -> Benzoate + NH3 | cytosol | 3.5.1.4 | lagg:B0E33_10030 or vei:Veis_0353 | -

Subsystem: Aminobenzoate degradation